Pathway: Carbon metabolism - Sphingomonas sp. LM7
KEGG pathway splm01200
Organism: Sphingomonas sp. LM7 (Prokaryotes > Bacteria > Alphaproteobacteria > Sphingomonas)
Projected from a reference pathway through KEGG orthologs, so not all of it need apply to this organism.
Class: Pathway map

Carbon metabolism is the most basic aspect of life. This map presents an overall view of central carbon metabolism, where the number of carbons is shown for each compound denoted by a circle, excluding a cofactor (CoA, CoM, THF, or THMPT) that is replaced by an asterisk. The map contains carbon utilization pathways of glycolysis (map00010), pentose phosphate pathway (map00030), and citrate cycle (map00020), and six known carbon fixation pathways (map00710 and map00720) as well as some pathways of methane metabolism (map00680). The six carbon fixation pathways are: (1) reductive pentose phosphate cycle (Calvin cycle) in plants and cyanobacteria that perform oxygenic photosynthesis, (2) reductive citrate cycle in photosynthetic green sulfur bacteria and some chemolithoautotrophs, (3) 3-hydroxypropionate bi-cycle in photosynthetic green nonsulfur bacteria, two variants of 4-hydroxybutyrate pathways in Crenarchaeota called (4) hydroxypropionate-hydroxybutyrate cycle and (5) dicarboxylate-hydroxybutyrate cycle, and (6) reductive acetyl-CoA pathway in methanogenic bacteria.

Glycolysis (Embden-Meyerhof pathway), glucose => pyruvate (module M00001, complete in this genome)
(1) alpha-D-Glucose => alpha-D-Glucose 6-phosphate. ATP + alpha-D-Glucose <=> ADP + alpha-D-Glucose 6-phosphate (R01786, EC 2.7.1.2). Catalysed by glucokinase: BXU08_06150, BXU08_08860.
(2) alpha-D-Glucose 6-phosphate <=> D-Fructose 6-phosphate (R13199, EC 5.3.1.9). Catalysed by glucose-6-phosphate isomerase: BXU08_17090.
(3) D-Fructose 6-phosphate => D-Fructose 1,6-bisphosphate. ATP + D-Fructose 6-phosphate <=> ADP + D-Fructose 1,6-bisphosphate (R00756, EC 2.7.1.11). Catalysed by 6-phosphofructokinase 2: BXU08_08510.
(4) D-Fructose 1,6-bisphosphate <=> Glycerone phosphate + D-Glyceraldehyde 3-phosphate (R01068, EC 4.1.2.13). Catalysed by fructose-bisphosphate aldolase, class I: BXU08_04365.
(5) Glycerone phosphate <=> D-Glyceraldehyde 3-phosphate. D-Glyceraldehyde 3-phosphate <=> Glycerone phosphate (R01015, EC 5.3.1.1). Catalysed by triosephosphate isomerase (TIM): BXU08_02980.
(6) D-Glyceraldehyde 3-phosphate <=> 3-Phospho-D-glyceroyl phosphate. D-Glyceraldehyde 3-phosphate + Orthophosphate + NAD+ <=> 3-Phospho-D-glyceroyl phosphate + NADH + H+ (R01061, EC 1.2.1.12). Catalysed by glyceraldehyde 3-phosphate dehydrogenase (phosphorylating): BXU08_04350.
(7) 3-Phospho-D-glyceroyl phosphate <=> 3-Phospho-D-glycerate. ATP + 3-Phospho-D-glycerate <=> ADP + 3-Phospho-D-glyceroyl phosphate (R01512, EC 2.7.2.3). Catalysed by phosphoglycerate kinase: BXU08_04355.
(8) 3-Phospho-D-glycerate <=> 2-Phospho-D-glycerate. 2-Phospho-D-glycerate <=> 3-Phospho-D-glycerate (R01518, EC 5.4.2.11). Catalysed by 2,3-bisphosphoglycerate-dependent phosphoglycerate mutase: gpmA (BXU08_10680).
(9) 2-Phospho-D-glycerate <=> Phosphoenolpyruvate. 2-Phospho-D-glycerate <=> Phosphoenolpyruvate + H2O (R00658, EC 4.2.1.11). Catalysed by enolase 1/2/3: BXU08_05495.
(10) Phosphoenolpyruvate => Pyruvate. ATP + Pyruvate <=> ADP + Phosphoenolpyruvate (R00200, EC 2.7.1.40). Catalysed by pyruvate kinase: BXU08_10630.

Citrate cycle (TCA cycle, Krebs cycle) (module M00009, complete in this genome)
(1) Acetyl-CoA + Oxaloacetate <=> Citrate. Citrate + CoA <=> Acetyl-CoA + H2O + Oxaloacetate (R00351, EC 2.3.3.1). Catalysed by citrate synthase: BXU08_02880.
(2) Citrate => Isocitrate. Citrate <=> cis-Aconitate + H2O (R01325, EC 4.2.1.3). Catalysed by aconitate hydratase: BXU08_11920. Then: Isocitrate <=> cis-Aconitate + H2O (R01900, EC 4.2.1.3). Catalysed by aconitate hydratase: BXU08_11920. Alternatively: Citrate <=> Isocitrate (R01324, EC 4.2.1.3). Catalysed by aconitate hydratase: BXU08_11920.
(3) Isocitrate => 2-Oxoglutarate. Isocitrate + NADP+ <=> Oxalosuccinate + NADPH + H+ (R01899, EC 1.1.1.42). Catalysed by isocitrate dehydrogenase: BXU08_05670. Then: Oxalosuccinate <=> 2-Oxoglutarate + CO2 (R00268, EC 1.1.1.42). Catalysed by isocitrate dehydrogenase: BXU08_05670. Alternatively: Isocitrate + NADP+ <=> 2-Oxoglutarate + CO2 + NADPH + H+ (R00267, EC 1.1.1.42). Catalysed by isocitrate dehydrogenase: BXU08_05670.
(4) 2-Oxoglutarate + Enzyme N6-(lipoyl)lysine => [Dihydrolipoyllysine-residue succinyltransferase] S-succinyldihydrolipoyllysine. 2-Oxoglutarate + Thiamin diphosphate <=> 3-Carboxy-1-hydroxypropyl-ThPP + CO2 (R00621, EC 1.2.4.2). Catalysed by 2-oxoglutarate dehydrogenase E1 component: BXU08_17365. Then: 3-Carboxy-1-hydroxypropyl-ThPP + Enzyme N6-(lipoyl)lysine <=> [Dihydrolipoyllysine-residue succinyltransferase] S-succinyldihydrolipoyllysine + Thiamin diphosphate (R03316, EC 1.2.4.2). Catalysed by 2-oxoglutarate dehydrogenase E1 component: BXU08_17365. Alternatively: 2-Oxoglutarate + Enzyme N6-(lipoyl)lysine <=> [Dihydrolipoyllysine-residue succinyltransferase] S-succinyldihydrolipoyllysine + CO2 (R01700, EC 1.2.4.2). Catalysed by 2-oxoglutarate dehydrogenase E1 component: BXU08_17365.
(5) [Dihydrolipoyllysine-residue succinyltransferase] S-succinyldihydrolipoyllysine => Succinyl-CoA + Enzyme N6-(dihydrolipoyl)lysine. Succinyl-CoA + Enzyme N6-(dihydrolipoyl)lysine <=> CoA + [Dihydrolipoyllysine-residue succinyltransferase] S-succinyldihydrolipoyllysine (R02570, EC 2.3.1.61). Catalysed by 2-oxoglutarate dehydrogenase E2 component (dihydrolipoamide succinyltransferase): BXU08_17360.
(6) Enzyme N6-(dihydrolipoyl)lysine => Enzyme N6-(lipoyl)lysine. Enzyme N6-(dihydrolipoyl)lysine + NAD+ <=> Enzyme N6-(lipoyl)lysine + NADH + H+ (R07618, EC 1.8.1.4). Catalysed by dihydrolipoyl dehydrogenase: BXU08_09220, BXU08_17355.
* Alternative to steps 4-5: 2-Oxoglutarate <=> Succinyl-CoA. 2 Reduced ferredoxin + Succinyl-CoA + CO2 + 2 H+ <=> 2 Oxidized ferredoxin + 2-Oxoglutarate + CoA (R01197, EC 1.2.7.11, 1.2.7.3). Catalysed by 2-oxoglutarate/2-oxoacid ferredoxin oxidoreductase subunit alpha: BXU08_04990; 2-oxoglutarate/2-oxoacid ferredoxin oxidoreductase subunit beta: BXU08_04985.
(7) Succinyl-CoA <=> Succinate. ATP + Succinate + CoA <=> ADP + Orthophosphate + Succinyl-CoA (R00405, EC 6.2.1.5). Catalysed by succinyl-CoA synthetase alpha subunit: BXU08_17370; succinyl-CoA synthetase beta subunit: BXU08_14195.
(8) Succinate <=> Fumarate. Quinone + Succinate <=> Hydroquinone + Fumarate (R02164, EC 1.3.5.1). Catalysed by succinate dehydrogenase flavoprotein subunit: BXU08_11315; succinate dehydrogenase iron-sulfur subunit: BXU08_17400; succinate dehydrogenase cytochrome b subunit: BXU08_11305; succinate dehydrogenase membrane anchor subunit: BXU08_11310.
(9) Fumarate <=> (S)-Malate. (S)-Malate <=> Fumarate + H2O (R01082, EC 4.2.1.2). Catalysed by fumarate hydratase, class II: BXU08_10990.
(10) (S)-Malate <=> Oxaloacetate. (S)-Malate + NAD+ <=> Oxaloacetate + NADH + H+ (R00342, EC 1.1.1.37). Catalysed by malate dehydrogenase: BXU08_17380.

Glyoxylate cycle (module M00012, complete in this genome)
(1) Acetyl-CoA + Oxaloacetate <=> Citrate. Reaction R00351 (BXU08_02880), as in step 1 of module M00009.
(2) Citrate => cis-Aconitate. Reaction R01325 (BXU08_11920), as in step 2 of module M00009.
(3) cis-Aconitate => Isocitrate. Reaction R01900 (BXU08_11920), as in step 2 of module M00009.
(4) Isocitrate => Glyoxylate. Isocitrate <=> Succinate + Glyoxylate (R00479, EC 4.1.3.1). Catalysed by isocitrate/methylisocitrate lyase: BXU08_11960.
(5) Acetyl-CoA + Glyoxylate => (S)-Malate. (S)-Malate + CoA <=> Acetyl-CoA + H2O + Glyoxylate (R00472, EC 2.3.3.9). Catalysed by malate synthase: BXU08_02585. Alternatively: L-Malyl-CoA <=> Acetyl-CoA + Glyoxylate (R00473). No gene is listed for this reaction. Then: L-Malyl-CoA + H2O <=> (S)-Malate + CoA (R10612, EC 3.1.2.30). Catalysed by (3S)-malyl-CoA thioesterase: BXU08_04065.
(6) (S)-Malate <=> Oxaloacetate. Reaction R00342 (BXU08_17380), as in step 10 of module M00009.

Pentose phosphate pathway, non-oxidative phase, fructose-6P => ribose-5P (module M00007, complete in this genome)
(1) D-Fructose 6-phosphate + D-Glyceraldehyde 3-phosphate <=> D-Erythrose 4-phosphate + D-Xylulose 5-phosphate (R01067, EC 2.2.1.1). Catalysed by transketolase: BXU08_04345.
(2) D-Erythrose 4-phosphate + D-Fructose 6-phosphate <=> Sedoheptulose 7-phosphate + D-Glyceraldehyde 3-phosphate. Sedoheptulose 7-phosphate + D-Glyceraldehyde 3-phosphate <=> D-Erythrose 4-phosphate + D-Fructose 6-phosphate (R08575, EC 2.2.1.2). Catalysed by transaldolase: BXU08_17855.
(3) Sedoheptulose 7-phosphate + D-Glyceraldehyde 3-phosphate <=> D-Ribose 5-phosphate + D-Xylulose 5-phosphate (R01641, EC 2.2.1.1). Catalysed by transketolase: BXU08_04345.
(4) D-Xylulose 5-phosphate <=> D-Ribulose 5-phosphate. D-Ribulose 5-phosphate <=> D-Xylulose 5-phosphate (R01529, EC 5.1.3.1). Catalysed by ribulose-phosphate 3-epimerase: BXU08_14530.
(5) D-Ribulose 5-phosphate <=> D-Ribose 5-phosphate. D-Ribose 5-phosphate <=> D-Ribulose 5-phosphate (R01056, EC 5.3.1.6). Catalysed by ribose 5-phosphate isomerase B: BXU08_14825.

Entner-Doudoroff pathway, glucose-6P => glyceraldehyde-3P + pyruvate (module M00008, complete in this genome)
(1) beta-D-Glucose 6-phosphate => D-Glucono-1,5-lactone 6-phosphate. beta-D-Glucose 6-phosphate + NADP+ <=> D-Glucono-1,5-lactone 6-phosphate + NADPH + H+ (R02736, EC 1.1.1.363, 1.1.1.49). Catalysed by glucose-6-phosphate 1-dehydrogenase: BXU08_06135.
(2) D-Glucono-1,5-lactone 6-phosphate => 6-Phospho-D-gluconate. D-Glucono-1,5-lactone 6-phosphate + H2O <=> 6-Phospho-D-gluconate (R02035, EC 3.1.1.31). Catalysed by 6-phosphogluconolactonase: BXU08_06140.
(3) 6-Phospho-D-gluconate => 2-Dehydro-3-deoxy-6-phospho-D-gluconate. 6-Phospho-D-gluconate <=> 2-Dehydro-3-deoxy-6-phospho-D-gluconate + H2O (R02036, EC 4.2.1.12). Catalysed by phosphogluconate dehydratase: BXU08_06145.
(4) 2-Dehydro-3-deoxy-6-phospho-D-gluconate <=> D-Glyceraldehyde 3-phosphate + Pyruvate (R05605, EC 4.1.2.14). Catalysed by 2-dehydro-3-deoxyphosphogluconate aldolase / (4S)-4-hydroxy-2-oxoglutarate aldolase: BXU08_06155.

Glycine cleavage system (module M00621, complete in this genome)
(1) Glycine + Lipoylprotein <=> [Protein]-S8-aminomethyldihydrolipoyllysine + CO2 (R03425, EC 1.4.4.2). Catalysed by glycine cleavage system P protein (glycine dehydrogenase) subunit 1: BXU08_08950; glycine cleavage system P protein (glycine dehydrogenase) subunit 2: BXU08_08945.
(2) [Protein]-S8-aminomethyldihydrolipoyllysine + Tetrahydrofolate <=> Dihydrolipoylprotein + 5,10-Methylenetetrahydrofolate + Ammonia (R04125, EC 2.1.2.10). Catalysed by glycine cleavage system T protein (aminomethyltransferase): BXU08_08965.
(3) Dihydrolipoylprotein => Lipoylprotein. Dihydrolipoylprotein + NAD+ <=> Lipoylprotein + NADH + H+ (R03815, EC 1.8.1.4). Catalysed by dihydrolipoyl dehydrogenase: BXU08_09220, BXU08_17355.
(4) From the substrate of step 2: Glycine + Tetrahydrofolate => Ammonia + 5,10-Methylenetetrahydrofolate. Glycine + Tetrahydrofolate + NAD+ <=> 5,10-Methylenetetrahydrofolate + Ammonia + CO2 + NADH + H+ (R01221, EC 1.4.1.27). Catalysed by glycine cleavage system P protein (glycine dehydrogenase) subunit 1: BXU08_08950; glycine cleavage system P protein (glycine dehydrogenase) subunit 2: BXU08_08945; dihydrolipoyl dehydrogenase: BXU08_09220, BXU08_17355; glycine cleavage system T protein (aminomethyltransferase): BXU08_08965; glycine cleavage system H protein: BXU08_08960.

Serine biosynthesis, glycerate-3P => serine (module M00020, complete in this genome)
(1) 3-Phospho-D-glycerate => 3-Phosphonooxypyruvate. 3-Phospho-D-glycerate + NAD+ <=> 3-Phosphonooxypyruvate + NADH + H+ (R01513, EC 1.1.1.95). Catalysed by D-3-phosphoglycerate dehydrogenase / 2-oxoglutarate reductase: BXU08_15740.
(2) 3-Phosphonooxypyruvate => O-Phospho-L-serine. O-Phospho-L-serine + 2-Oxoglutarate <=> 3-Phosphonooxypyruvate + L-Glutamate (R04173, EC 2.6.1.52). Catalysed by phosphoserine aminotransferase: BXU08_15745.
(3) O-Phospho-L-serine => L-Serine. O-Phospho-L-serine + H2O <=> L-Serine + Orthophosphate (R00582, EC 3.1.3.3). Catalysed by phosphoserine phosphatase: BXU08_01280.

Propanoyl-CoA metabolism, propanoyl-CoA => succinyl-CoA (module M00741, complete in this genome)
(1) Propanoyl-CoA => (S)-Methylmalonyl-CoA. ATP + Propanoyl-CoA + HCO3- <=> ADP + Orthophosphate + (S)-Methylmalonyl-CoA (R01859, EC 6.4.1.3). Catalysed by propionyl-CoA carboxylase alpha subunit: BXU08_05175; propionyl-CoA carboxylase beta subunit: BXU08_05220.
(2) (S)-Methylmalonyl-CoA => (R)-Methylmalonyl-CoA. (R)-Methylmalonyl-CoA <=> (S)-Methylmalonyl-CoA (R02765, EC 5.1.99.1). Catalysed by methylmalonyl-CoA/ethylmalonyl-CoA epimerase: BXU08_05210.
(3) (R)-Methylmalonyl-CoA <=> Succinyl-CoA (R00833, EC 5.4.99.2). Catalysed by methylmalonyl-CoA mutase: BXU08_05200.

Cysteine biosynthesis, serine => cysteine (module M00021, complete in this genome)
(1) L-Serine => O-Acetyl-L-serine. L-Serine + Acetyl-CoA <=> O-Acetyl-L-serine + CoA (R00586, EC 2.3.1.30). Catalysed by serine O-acetyltransferase: BXU08_19150, BXU08_19455.
(2) O-Acetyl-L-serine + Hydrogen sulfide => L-Cysteine. O-Acetyl-L-serine + Hydrogen sulfide <=> L-Cysteine + Acetate (R00897, EC 2.5.1.47). Catalysed by cysteine synthase: BXU08_04620, BXU08_07630.

CAM (Crassulacean acid metabolism), light (module M00169, complete in this genome)
(1) (S)-Malate <=> Pyruvate + CO2. (S)-Malate + NADP+ <=> Pyruvate + CO2 + NADPH + H+ (R00216, EC 1.1.1.40). Catalysed by malate dehydrogenase (oxaloacetate-decarboxylating)(NADP+): BXU08_11985.
(2) Pyruvate => Phosphoenolpyruvate. ATP + Pyruvate + Orthophosphate <=> AMP + Phosphoenolpyruvate + Diphosphate (R00206, EC 2.7.9.1). Catalysed by pyruvate, orthophosphate dikinase: BXU08_09045.

Reductive pentose phosphate cycle (Calvin cycle) (module M00165, partly present)
(1) CO2 + D-Ribulose 1,5-bisphosphate => 3-Phospho-D-glycerate. Reaction R00024. No gene is listed for this step.
(2) 3-Phospho-D-glycerate <=> 3-Phospho-D-glyceroyl phosphate. Reaction R01512 (BXU08_04355), as in step 7 of module M00001.
(3) 3-Phospho-D-glyceroyl phosphate <=> D-Glyceraldehyde 3-phosphate. Reaction R01061 (BXU08_04350), as in step 6 of module M00001.
(4) D-Glyceraldehyde 3-phosphate <=> Glycerone phosphate. Reaction R01015 (BXU08_02980), as in step 5 of module M00001.
(5) D-Glyceraldehyde 3-phosphate + Glycerone phosphate <=> D-Fructose 1,6-bisphosphate. Reaction R01068 (BXU08_04365), as in step 4 of module M00001.
(6) D-Fructose 1,6-bisphosphate => D-Fructose 6-phosphate. D-Fructose 1,6-bisphosphate + H2O <=> D-Fructose 6-phosphate + Orthophosphate (R00762, EC 3.1.3.11). Catalysed by fructose-1,6-bisphosphatase II / sedoheptulose-1,7-bisphosphatase: BXU08_12340.
(7) D-Fructose 6-phosphate + D-Glyceraldehyde 3-phosphate <=> D-Erythrose 4-phosphate + D-Xylulose 5-phosphate. Reaction R01067 (BXU08_04345), as in step 1 of module M00007.
(8) D-Erythrose 4-phosphate + Glycerone phosphate => Sedoheptulose 1,7-bisphosphate. Sedoheptulose 1,7-bisphosphate <=> Glycerone phosphate + D-Erythrose 4-phosphate (R01829, EC 4.1.2.13). Catalysed by fructose-bisphosphate aldolase, class I: BXU08_04365.
(9) From the product of step 7: D-Erythrose 4-phosphate + D-Fructose 6-phosphate <=> Sedoheptulose 7-phosphate + D-Glyceraldehyde 3-phosphate. Reaction R08575 (BXU08_17855), as in step 2 of module M00007.
(10) From the product of step 8: Sedoheptulose 1,7-bisphosphate => Sedoheptulose 7-phosphate. Sedoheptulose 1,7-bisphosphate + H2O <=> Sedoheptulose 7-phosphate + Orthophosphate (R01845, EC 3.1.3.11, 3.1.3.37). Catalysed by fructose-1,6-bisphosphatase II / sedoheptulose-1,7-bisphosphatase: BXU08_12340.
(11) Sedoheptulose 7-phosphate + D-Glyceraldehyde 3-phosphate <=> D-Ribose 5-phosphate + D-Xylulose 5-phosphate. Reaction R01641 (BXU08_04345), as in step 3 of module M00007.
(12) D-Ribose 5-phosphate <=> D-Ribulose 5-phosphate. Reaction R01056 (BXU08_14825), as in step 5 of module M00007.
(13) From the product of step 11: D-Xylulose 5-phosphate <=> D-Ribulose 5-phosphate. Reaction R01529 (BXU08_14530), as in step 4 of module M00007.
(14) D-Ribulose 5-phosphate => D-Ribulose 1,5-bisphosphate. Reaction R01523. No gene is listed for this step.

Reductive citrate cycle (Arnon-Buchanan cycle) (module M00173, partly present)
(1) Acetyl-CoA <=> Pyruvate. 2 Reduced ferredoxin + Acetyl-CoA + CO2 + 2 H+ <=> 2 Oxidized ferredoxin + Pyruvate + CoA (R01196, EC 1.2.7.11). Catalysed by 2-oxoglutarate/2-oxoacid ferredoxin oxidoreductase subunit alpha: BXU08_04990; 2-oxoglutarate/2-oxoacid ferredoxin oxidoreductase subunit beta: BXU08_04985.
(2) Pyruvate => Phosphoenolpyruvate. Reaction R00206 (BXU08_09045), as in step 2 of module M00169.
(3) Phosphoenolpyruvate => Oxaloacetate. Orthophosphate + Oxaloacetate <=> H2O + Phosphoenolpyruvate + CO2 (R00345, EC 4.1.1.31). Catalysed by phosphoenolpyruvate carboxylase: BXU08_12285.
(4) Oxaloacetate <=> (S)-Malate. Reaction R00342 (BXU08_17380), as in step 10 of module M00009.
(5) (S)-Malate <=> Fumarate. Reaction R01082 (BXU08_10990), as in step 9 of module M00009.
(6) Fumarate <=> Succinate. Reaction R02164 (BXU08_11315, BXU08_17400, BXU08_11305, BXU08_11310), as in step 8 of module M00009.
(7) Succinate <=> Succinyl-CoA. Reaction R00405 (BXU08_17370, BXU08_14195), as in step 7 of module M00009.
(8) Succinyl-CoA <=> 2-Oxoglutarate. Reaction R01197 (BXU08_04990, BXU08_04985), as in the alternative to steps 4-5 of module M00009.
(9) 2-Oxoglutarate <=> Isocitrate. Reaction R00267 (BXU08_05670), as in step 3 of module M00009.
(10) Isocitrate => cis-Aconitate. Reaction R01900 (BXU08_11920), as in step 2 of module M00009.
(11) cis-Aconitate => Citrate. Reaction R01325 (BXU08_11920), as in step 2 of module M00009.
(12) Citrate => (3S)-Citryl-CoA. Reaction R01322. No gene is listed for this step.
(13) (3S)-Citryl-CoA => Oxaloacetate + Acetyl-CoA. Reaction R00354. No gene is listed for this step.

Ethylmalonyl pathway (module M00373, partly present)
(1) Acetyl-CoA <=> Acetoacetyl-CoA. 2 Acetyl-CoA <=> CoA + Acetoacetyl-CoA (R00238, EC 2.3.1.16, 2.3.1.9). Catalysed by acetyl-CoA C-acetyltransferase: BXU08_02560, BXU08_08850, BXU08_14595, BXU08_17710.
(2) Acetoacetyl-CoA <=> (R)-3-Hydroxybutanoyl-CoA. (R)-3-Hydroxybutanoyl-CoA + NADP+ <=> Acetoacetyl-CoA + NADPH + H+ (R01977, EC 1.1.1.36). Catalysed by acetoacetyl-CoA reductase: BXU08_11105.
(3) (R)-3-Hydroxybutanoyl-CoA <=> Crotonoyl-CoA. Reaction R03027. No gene is listed for this step.
(4) Crotonoyl-CoA => (2S)-Ethylmalonyl-CoA. Reaction R09291. No gene is listed for this step.
(5) (2S)-Ethylmalonyl-CoA <=> (2R)-Ethylmalonyl-CoA (R09979, EC 5.1.99.1). Catalysed by methylmalonyl-CoA/ethylmalonyl-CoA epimerase: BXU08_05210.
(6) (2R)-Ethylmalonyl-CoA => (2S)-Methylsuccinyl-CoA. Reaction R09292. No gene is listed for this step.
(7) (2S)-Methylsuccinyl-CoA => 2-Methylfumaryl-CoA. Reaction R09293. No gene is listed for this step.
(8) 2-Methylfumaryl-CoA <=> L-erythro-3-Methylmalyl-CoA. Reaction R05076. No gene is listed for this step.
(9) L-erythro-3-Methylmalyl-CoA <=> Propanoyl-CoA + Glyoxylate. Reaction R00934. No gene is listed for this step.
(10) Glyoxylate <=> L-Malyl-CoA. Reaction R00473. No gene is listed for this step.
(11) L-Malyl-CoA => (S)-Malate. Reaction R10612 (BXU08_04065), as in step 5 of module M00012.
(12) From the product of step 9: Propanoyl-CoA => (S)-Methylmalonyl-CoA. Reaction R01859 (BXU08_05175, BXU08_05220), as in step 1 of module M00741.
(13) (S)-Methylmalonyl-CoA => (R)-Methylmalonyl-CoA. Reaction R02765 (BXU08_05210), as in step 2 of module M00741.
(14) (R)-Methylmalonyl-CoA => Succinyl-CoA. Reaction R00833 (BXU08_05200), as in step 3 of module M00741.

Further reactions
* Acetyl-CoA => Malonyl-CoA. ATP + Acetyl-CoA + HCO3- <=> ADP + Orthophosphate + Malonyl-CoA (R00742, EC 6.4.1.2). Catalysed by acetyl-CoA carboxylase, biotin carboxylase subunit: BXU08_18855; acetyl-CoA carboxylase carboxyl transferase subunit alpha: BXU08_00910; acetyl-CoA carboxylase carboxyl transferase subunit beta: BXU08_04730; acetyl-CoA carboxylase biotin carboxyl carrier protein: BXU08_18860.
* (S)-3-Hydroxybutanoyl-CoA <=> Acetoacetyl-CoA. (S)-3-Hydroxybutanoyl-CoA + NAD+ <=> Acetoacetyl-CoA + NADH + H+ (R01975, EC 1.1.1.35). Catalysed by 3-hydroxyacyl-CoA dehydrogenase: BXU08_04270.
* Hydrogen peroxide => Oxygen. 2 Hydrogen peroxide <=> Oxygen + 2 H2O (R00009, EC 1.11.1.6). Catalysed by catalase: BXU08_04360, BXU08_06535.
* Glycine => L-Serine. 5,10-Methylenetetrahydrofolate + Glycine + H2O <=> Tetrahydrofolate + L-Serine (R00945, EC 2.1.2.1). Catalysed by glycine hydroxymethyltransferase: glyA (BXU08_14820).
* beta-D-Glucose 6-phosphate => D-Glucono-1,5-lactone 6-phosphate. beta-D-Glucose 6-phosphate + NAD+ <=> D-Glucono-1,5-lactone 6-phosphate + NADH + H+ (R10907, EC 1.1.1.363). Catalysed by glucose-6-phosphate 1-dehydrogenase: BXU08_06135.
* Acetate => Acetyl-CoA. ATP + Acetate + CoA <=> AMP + Diphosphate + Acetyl-CoA (R00235, EC 6.2.1.1). Catalysed by acetyl-CoA synthetase: BXU08_11215.
* 10-Formyltetrahydrofolate => 5,10-Methenyltetrahydrofolate. 5,10-Methenyltetrahydrofolate + H2O <=> 10-Formyltetrahydrofolate + H+ (R01655, EC 3.5.4.9). Catalysed by methylenetetrahydrofolate dehydrogenase (NADP+) / methenyltetrahydrofolate cyclohydrolase: BXU08_15075.
* 5,10-Methenyltetrahydrofolate => 5,10-Methylenetetrahydrofolate. 5,10-Methylenetetrahydrofolate + NADP+ <=> 5,10-Methenyltetrahydrofolate + NADPH (R01220, EC 1.5.1.5). Catalysed by methylenetetrahydrofolate dehydrogenase (NADP+) / methenyltetrahydrofolate cyclohydrolase: BXU08_15075.
* 5,10-Methylenetetrahydrofolate => 5-Methyltetrahydrofolate. 5-Methyltetrahydrofolate + NAD+ <=> 5,10-Methylenetetrahydrofolate + NADH + H+ (R07168, EC 1.5.1.54). Catalysed by methylenetetrahydrofolate reductase (NADH): BXU08_17645.
* 3-Oxopropanoate => Acetyl-CoA. 3-Oxopropanoate + CoA + NAD+ <=> Acetyl-CoA + CO2 + NADH + H+ (R00705, EC 1.2.1.18, 1.2.1.27). Catalysed by malonate-semialdehyde dehydrogenase (acetylating) / methylmalonate-semialdehyde dehydrogenase: BXU08_18525.
* 3-Oxopropanoate => Acetyl-CoA. 3-Oxopropanoate + CoA + NADP+ <=> Acetyl-CoA + CO2 + NADPH + H+ (R00706, EC 1.2.1.18). Catalysed by malonate-semialdehyde dehydrogenase (acetylating) / methylmalonate-semialdehyde dehydrogenase: BXU08_18525.
* 2-Dehydro-3-deoxy-D-gluconate => 2-Dehydro-3-deoxy-6-phospho-D-gluconate. ATP + 2-Dehydro-3-deoxy-D-gluconate <=> ADP + 2-Dehydro-3-deoxy-6-phospho-D-gluconate (R01541, EC 2.7.1.45). Catalysed by 2-dehydro-3-deoxygluconokinase: BXU08_00525.
* D-Ribose 5-phosphate <=> 5-Phospho-alpha-D-ribose 1-diphosphate. ATP + D-Ribose 5-phosphate <=> AMP + 5-Phospho-alpha-D-ribose 1-diphosphate (R01049, EC 2.7.6.1). Catalysed by ribose-phosphate pyrophosphokinase: BXU08_14045.
* (Z)-But-2-ene-1,2,3-tricarboxylate <=> (2S,3R)-3-Hydroxybutane-1,2,3-tricarboxylate. (2S,3R)-3-Hydroxybutane-1,2,3-tricarboxylate <=> (Z)-But-2-ene-1,2,3-tricarboxylate + H2O (R04425, EC 4.2.1.99). Catalysed by aconitate hydratase A / 2-methylisocitrate dehydratase: BXU08_11920.
* Pyruvate => Acetyl-CoA. Pyruvate + CoA + NAD+ <=> Acetyl-CoA + CO2 + NADH + H+ (R00209, EC 1.2.1.104). Catalysed by pyruvate dehydrogenase E1 component subunit alpha: BXU08_05475; pyruvate dehydrogenase E1 component subunit beta: BXU08_05470; dihydrolipoyl dehydrogenase: BXU08_09220, BXU08_17355; pyruvate dehydrogenase E2 component (dihydrolipoyllysine-residue acetyltransferase): BXU08_09200.
* (S)-3-Hydroxybutanoyl-CoA <=> Acetoacetyl-CoA. (S)-3-Hydroxybutanoyl-CoA + NADP+ <=> Acetoacetyl-CoA + NADPH + H+ (R01976, EC 1.1.1.157). Catalysed by 3-hydroxybutyryl-CoA dehydrogenase: BXU08_15110.
* 2-Oxoglutarate => Succinyl-CoA. 2-Oxoglutarate + CoA + NAD+ <=> Succinyl-CoA + CO2 + NADH + H+ (R08549, EC 1.2.1.105). Catalysed by 2-oxoglutarate dehydrogenase E1 component: BXU08_17365; dihydrolipoyl dehydrogenase: BXU08_09220, BXU08_17355; 2-oxoglutarate dehydrogenase E2 component (dihydrolipoamide succinyltransferase): BXU08_17360.
* alpha-D-Glucose 6-phosphate <=> beta-D-Fructose 6-phosphate (R02740, EC 5.3.1.9). Catalysed by glucose-6-phosphate isomerase: BXU08_17090.
* L-Serine => Ammonia + Pyruvate. L-Serine <=> Pyruvate + Ammonia (R00220, EC 4.3.1.19). Catalysed by threonine dehydratase: BXU08_01730, BXU08_18445.
* D-Gluconic acid => 6-Phospho-D-gluconate. ATP + D-Gluconic acid <=> ADP + 6-Phospho-D-gluconate (R01737, EC 2.7.1.12). Catalysed by gluconokinase: BXU08_06325.
* Formaldehyde => Formate. S-Formylglutathione + H2O <=> Formate + Glutathione (R00527, EC 3.1.2.12). Catalysed by S-formylglutathione hydrolase: BXU08_14955.
* Formaldehyde => Formate. S-(Hydroxymethyl)glutathione + NAD+ <=> S-Formylglutathione + NADH + H+ (R06983, EC 1.1.1.284). Catalysed by S-(hydroxymethyl)glutathione dehydrogenase / alcohol dehydrogenase: BXU08_04225, BXU08_14965.
* D-Glucono-1,5-lactone => D-Gluconic acid. D-Glucono-1,5-lactone + H2O <=> D-Gluconic acid (R01519, EC 3.1.1.17). Catalysed by gluconolactonase: BXU08_10835.

Modules complete in this genome
* Serine biosynthesis, glycerate-3P => serine (M00020)
* Cysteine biosynthesis, serine => cysteine (M00021)
* Citrate cycle, first carbon oxidation, oxaloacetate => 2-oxoglutarate (M00010)
* Citrate cycle, second carbon oxidation, 2-oxoglutarate => oxaloacetate (M00011)
* Glyoxylate cycle (M00012)
* Glycolysis, core module involving three-carbon compounds (M00002)
* PRPP biosynthesis, ribose-5P => PRPP (M00005)
* Glycolysis (Embden-Meyerhof pathway), glucose => pyruvate (M00001)
* Pentose phosphate pathway, non-oxidative phase, fructose-6P => ribose-5P (M00007)
* Entner-Doudoroff pathway, glucose-6P => glyceraldehyde-3P + pyruvate (M00008)
* Citrate cycle (TCA cycle, Krebs cycle) (M00009)
* Propanoyl-CoA metabolism, propanoyl-CoA => succinyl-CoA (M00741)
* Glycine cleavage system (M00621)
* CAM (Crassulacean acid metabolism), dark (M00168)
* Pyruvate oxidation, pyruvate => acetyl-CoA (M00307)
* CAM (Crassulacean acid metabolism), light (M00169)
